A KEGG organism pathway
Organism: Salmonella enterica subsp. enterica serovar Newport USMARC-S3124.1 (Prokaryotes > Bacteria > Enterobacteria > Salmonella)
Genes are placed on KEGG's reference pathway by orthology. The organism may not use every step.

[Reaction sequence 1]
1. L-Glutamate => L-Glutamyl-tRNA(Glu). tRNA(Glu) + L-Glutamate + ATP <=> L-Glutamyl-tRNA(Glu) + Diphosphate + AMP (R05578, EC 6.1.1.17). Catalysed by glutamyl-tRNA synthetase: SN31241_35230.
2. L-Glutamyl-tRNA(Glu) => (S)-4-Amino-5-oxopentanoate. L-Glutamyl-tRNA(Glu) + NADPH + H+ <=> (S)-4-Amino-5-oxopentanoate + tRNA(Glu) + NADP+ (R04109, EC 1.2.1.70). Catalysed by glutamyl-tRNA reductase: SN31241_28580.
3. (S)-4-Amino-5-oxopentanoate => 5-Aminolevulinate. 5-Aminolevulinate <=> (S)-4-Amino-5-oxopentanoate (R02272, EC 5.4.3.8). Catalysed by glutamate-1-semialdehyde 2,1-aminomutase: SN31241_11960.
4. 5-Aminolevulinate => Porphobilinogen. 2 5-Aminolevulinate <=> Porphobilinogen + 2 H2O (R00036, EC 4.2.1.24). Catalysed by porphobilinogen synthase: SN31241_13680.
5. Porphobilinogen => Hydroxymethylbilane. 4 Porphobilinogen + H2O <=> Hydroxymethylbilane + 4 Ammonia (R00084, EC 2.5.1.61). Catalysed by hydroxymethylbilane synthase: SN31241_47870.
6. Hydroxymethylbilane => Uroporphyrinogen III. Hydroxymethylbilane <=> Uroporphyrinogen III + H2O (R03165, EC 4.2.1.75). Catalysed by uroporphyrinogen-III synthase: SN31241_47880.
7. Uroporphyrinogen III => Coproporphyrinogen III. Uroporphyrinogen III <=> Coproporphyrinogen III + 4 CO2 (R03197, EC 4.1.1.37). Catalysed by uroporphyrinogen decarboxylase: SN31241_45300.
8. Coproporphyrinogen III => Protoporphyrinogen IX. Coproporphyrinogen III + Oxygen <=> Protoporphyrinogen IX + 2 CO2 + 2 H2O (R03220, EC 1.3.3.3). Catalysed by coproporphyrinogen III oxidase: SN31241_35570. Alternatively: Coproporphyrinogen III + 2 S-Adenosyl-L-methionine <=> Protoporphyrinogen IX + 2 CO2 + 2 L-Methionine + 2 5'-Deoxyadenosine (R06895, EC 1.3.98.3). Catalysed by oxygen-independent coproporphyrinogen III oxidase: SN31241_47300.
9. Protoporphyrinogen IX => Protoporphyrin. Protoporphyrinogen IX + 3 Quinone <=> Protoporphyrin + 3 Hydroquinone (R09489, EC 1.3.5.3). Catalysed by menaquinone-dependent protoporphyrinogen oxidase: SN31241_47420.
10. Protoporphyrin => Heme. Protoporphyrin + Fe2+ <=> Heme + 2 H+ (R00310, EC 4.98.1.1). Catalysed by protoporphyrin/coproporphyrin ferrochelatase: SN31241_14930.

[Reaction sequence 2]
1. Cob(II)yrinate a,c diamide => Adenosyl cobyrinate a,c diamide. 2 ATP + 2 Cob(II)yrinate a,c diamide + [Reduced NADPH---hemoprotein reductase] <=> 2 Triphosphate + 2 Adenosyl cobyrinate a,c diamide + [Oxidized NADPH---hemoprotein reductase] (R12184, EC 2.5.1.17). Catalysed by cob(I)alamin adenosyltransferase: SN31241_28020.
2. Adenosyl cobyrinate a,c diamide => Adenosyl cobyrinate hexaamide. Adenosyl cobyrinate a,c diamide + 4 L-Glutamine + 4 ATP + 4 H2O <=> Adenosyl cobyrinate hexaamide + 4 L-Glutamate + 4 Orthophosphate + 4 ADP (R05225, EC 6.3.5.10). Catalysed by adenosylcobyric acid synthase: SN31241_31200.
3. Adenosyl cobyrinate hexaamide => Adenosyl cobinamide. ATP + Adenosyl cobyrinate hexaamide + (R)-1-Aminopropan-2-ol <=> ADP + Orthophosphate + Adenosyl cobinamide (R07302, EC 6.3.1.10). Catalysed by adenosylcobinamide-phosphate synthase: SN31241_31350.
4. Adenosyl cobinamide => Adenosyl cobinamide phosphate. Adenosyl cobinamide + ATP <=> Adenosyl cobinamide phosphate + ADP (R05221, EC 2.7.1.156). Catalysed by adenosylcobinamide kinase / adenosylcobinamide-phosphate guanylyltransferase: SN31241_31190. Alternatively: Adenosyl cobinamide + GTP <=> Adenosyl cobinamide phosphate + GDP (R06558, EC 2.7.1.156). Catalysed by adenosylcobinamide kinase / adenosylcobinamide-phosphate guanylyltransferase: SN31241_31190.
- Alternative to steps 3-4: Adenosyl cobyrinate hexaamide => Adenosyl cobinamide phosphate. Adenosyl cobyrinate hexaamide + D-1-Aminopropan-2-ol O-phosphate + ATP <=> Adenosyl cobinamide phosphate + ADP + Orthophosphate (R06529, EC 6.3.1.10). Catalysed by adenosylcobinamide-phosphate synthase: SN31241_31350.
5. Adenosyl cobinamide phosphate => Adenosine-GDP-cobinamide. Adenosyl cobinamide phosphate + GTP <=> Adenosine-GDP-cobinamide + Diphosphate (R05222, EC 2.7.7.62). Catalysed by adenosylcobinamide kinase / adenosylcobinamide-phosphate guanylyltransferase: SN31241_31190.
6. New starting compound: Dimethylbenzimidazole => N1-(5-Phospho-alpha-D-ribosyl)-5,6-dimethylbenzimidazole. Nicotinate D-ribonucleotide + Dimethylbenzimidazole <=> Nicotinate + N1-(5-Phospho-alpha-D-ribosyl)-5,6-dimethylbenzimidazole + H+ (R04148, EC 2.4.2.21). Catalysed by nicotinate-nucleotide--dimethylbenzimidazole phosphoribosyltransferase: SN31241_31170.
7. N1-(5-Phospho-alpha-D-ribosyl)-5,6-dimethylbenzimidazole => alpha-Ribazole. N1-(5-Phospho-alpha-D-ribosyl)-5,6-dimethylbenzimidazole + H2O <=> alpha-Ribazole + Orthophosphate (R04594, EC 3.1.3.73). Catalysed by alpha-ribazole phosphatase: SN31241_16490.
8. Adenosine-GDP-cobinamide + alpha-Ribazole => Cobamide coenzyme. Cobamide coenzyme + GMP <=> Adenosine-GDP-cobinamide + alpha-Ribazole (R05223, EC 2.7.8.26). Catalysed by adenosylcobinamide-GDP ribazoletransferase: SN31241_31180.

[Reaction sequence 3]
1. L-Glutamyl-tRNA(Glu) => (S)-4-Amino-5-oxopentanoate. Reaction R04109 (SN31241_28580), as in step 2 of reaction sequence 1.
2. (S)-4-Amino-5-oxopentanoate => 5-Aminolevulinate. Reaction R02272 (SN31241_11960), as in step 3 of reaction sequence 1.
3. 5-Aminolevulinate => Porphobilinogen. Reaction R00036 (SN31241_13680), as in step 4 of reaction sequence 1.
4. Porphobilinogen => Hydroxymethylbilane. Reaction R00084 (SN31241_47870), as in step 5 of reaction sequence 1.
5. Hydroxymethylbilane => Uroporphyrinogen III. Reaction R03165 (SN31241_47880), as in step 6 of reaction sequence 1.
6. Uroporphyrinogen III => Precorrin 2. 2 S-Adenosyl-L-methionine + Uroporphyrinogen III <=> 2 S-Adenosyl-L-homocysteine + Precorrin 2 (R03194, EC 2.1.1.107). Catalysed by uroporphyrin-III C-methyltransferase / precorrin-2 dehydrogenase / sirohydrochlorin ferrochelatase: SN31241_4100; uroporphyrin-III C-methyltransferase: SN31241_47890.
7. Precorrin 2 => Sirohydrochlorin. Precorrin 2 + NAD+ <=> Sirohydrochlorin + NADH + H+ (R03947, EC 1.3.1.76). Catalysed by uroporphyrin-III C-methyltransferase / precorrin-2 dehydrogenase / sirohydrochlorin ferrochelatase: SN31241_4100.
8. Sirohydrochlorin => Siroheme. Siroheme + 2 H+ <=> Fe2+ + Sirohydrochlorin (R02864, EC 4.99.1.4). Catalysed by uroporphyrin-III C-methyltransferase / precorrin-2 dehydrogenase / sirohydrochlorin ferrochelatase: SN31241_4100.

[Reaction sequence 4]
1. Uroporphyrinogen III => Precorrin 2. Reaction R03194 (SN31241_4100, SN31241_47890), as in step 6 of reaction sequence 3.
2. Precorrin 2 => Sirohydrochlorin. Reaction R03947 (SN31241_4100), as in step 7 of reaction sequence 3.
3. Sirohydrochlorin => Cobalt-sirohydrochlorin. Sirohydrochlorin + Cobalt ion <=> Cobalt-sirohydrochlorin + 2 H+ (R05807, EC 4.99.1.3). Catalysed by sirohydrochlorin cobaltochelatase: SN31241_31260.
4. Cobalt-sirohydrochlorin => Cobalt-factor III. Cobalt-sirohydrochlorin + S-Adenosyl-L-methionine <=> Cobalt-factor III + S-Adenosyl-L-homocysteine (R05808, EC 2.1.1.151). Catalysed by precorrin-2/cobalt-factor-2 C20-methyltransferase: SN31241_31250.
5. Cobalt-factor III => Cobalt-precorrin 4. S-Adenosyl-L-methionine + Cobalt-factor III + Reduced acceptor <=> S-Adenosyl-L-homocysteine + Cobalt-precorrin 4 + Acceptor (R11580, EC 2.1.1.272). Catalysed by precorrin-3B C17-methyltransferase / cobalt-factor III methyltransferase: SN31241_31280.
6. Cobalt-precorrin 4 => Cobalt-precorrin 5A. Cobalt-precorrin 4 + S-Adenosyl-L-methionine <=> Cobalt-precorrin 5A + S-Adenosyl-L-homocysteine (R05810, EC 2.1.1.271). Catalysed by precorrin-4/cobalt-precorrin-4 C11-methyltransferase: SN31241_31300.
7. Cobalt-precorrin 5A => Cobalt-precorrin 5B. Cobalt-precorrin 5A + H2O <=> Cobalt-precorrin 5B + Acetaldehyde (R07772, EC 3.7.1.12). Catalysed by cobalt-precorrin 5A hydrolase: SN31241_31290.
8. Cobalt-precorrin 5B => Cobalt-precorrin 6. Cobalt-precorrin 5B + S-Adenosyl-L-methionine <=> Cobalt-precorrin 6 + S-Adenosyl-L-homocysteine (R07773, EC 2.1.1.195). Catalysed by cobalt-precorrin-5B (C1)-methyltransferase: SN31241_31330.
9. Cobalt-precorrin 6 => Cobalt-dihydro-precorrin 6. Cobalt-precorrin 6 + NADH + H+ <=> Cobalt-dihydro-precorrin 6 + NAD+ (R05812, EC 1.3.1.106). Catalysed by precorrin-6A/cobalt-precorrin-6A reductase: SN31241_31270.
10. Cobalt-dihydro-precorrin 6 => Cobalt-precorrin 7. Cobalt-dihydro-precorrin 6 + S-Adenosyl-L-methionine <=> Cobalt-precorrin 7 + S-Adenosyl-L-homocysteine + CO2 (R07774, EC 2.1.1.196). Catalysed by cobalt-precorrin-6B (C15)-methyltransferase: SN31241_31310.
11. Cobalt-precorrin 7 => Cobalt-precorrin 8. Cobalt-precorrin 7 + S-Adenosyl-L-methionine <=> Cobalt-precorrin 8 + S-Adenosyl-L-homocysteine (R07775, EC 2.1.1.289). Catalysed by cobalt-precorrin-7 (C5)-methyltransferase: SN31241_31320.
12. Cobalt-precorrin 8 <=> Cobyrinate (R05814, EC 5.4.99.60). Catalysed by precorrin-8X/cobalt-precorrin-8 methylmutase: SN31241_31340.
13. Cobyrinate => Cob(II)yrinate a,c diamide. Cobyrinate + 2 L-Glutamine + 2 ATP + 2 H2O <=> Cob(II)yrinate a,c diamide + 2 L-Glutamate + 2 ADP + 2 Orthophosphate (R05815, EC 6.3.5.11). Catalysed by cobyrinic acid a,c-diamide synthase: SN31241_31360.

[Reaction sequence 5 (genes listed for only part of it)]
1. Uroporphyrinogen III => Precorrin 2. Reaction R03194 (SN31241_4100, SN31241_47890), as in step 6 of reaction sequence 3.
2. Precorrin 2 => Precorrin 3A. S-Adenosyl-L-methionine + Precorrin 2 <=> S-Adenosyl-L-homocysteine + Precorrin 3A + H+ (R03948, EC 2.1.1.130). Catalysed by precorrin-2/cobalt-factor-2 C20-methyltransferase: SN31241_31250.
3. Precorrin 3A => Precorrin 3B. Reaction R05217. No gene is listed for this step.
4. Precorrin 3B => Precorrin 4. S-Adenosyl-L-methionine + Precorrin 3B <=> S-Adenosyl-L-homocysteine + Precorrin 4 (R05180, EC 2.1.1.131). Catalysed by precorrin-3B C17-methyltransferase / cobalt-factor III methyltransferase: SN31241_31280.
5. Precorrin 4 => Precorrin 5. S-Adenosyl-L-methionine + Precorrin 4 <=> S-Adenosyl-L-homocysteine + Precorrin 5 (R05181, EC 2.1.1.133). Catalysed by precorrin-4/cobalt-precorrin-4 C11-methyltransferase: SN31241_31300.
6. Precorrin 5 => Precorrin 6X. Reaction R05219. No gene is listed for this step.
7. Precorrin 6X => Precorrin 6Y. Precorrin 6Y + NADP+ <=> Precorrin 6X + NADPH + H+ (R05150, EC 1.3.1.54). Catalysed by precorrin-6A/cobalt-precorrin-6A reductase: SN31241_31270.
8. Precorrin 6Y => Precorrin 8X. Reaction R05149. No gene is listed for this step.
9. Precorrin 8X <=> Hydrogenobyrinate (R05177, EC 5.4.99.61). Catalysed by precorrin-8X/cobalt-precorrin-8 methylmutase: SN31241_31340.
10. Hydrogenobyrinate => Hydrogenobyrinate a,c diamide. Hydrogenobyrinate + 2 L-Glutamine + 2 ATP + 2 H2O <=> Hydrogenobyrinate a,c diamide + 2 Orthophosphate + 2 L-Glutamate + 2 ADP (R05224, EC 6.3.5.9). Catalysed by cobyrinic acid a,c-diamide synthase: SN31241_31360.
11. Hydrogenobyrinate a,c diamide => Cob(II)yrinate a,c diamide. Reaction R05227. No gene is listed for this step.

[Further reactions]
- Coproporphyrin III => Fe-coproporphyrin III. Fe-coproporphyrin III + 2 H+ <=> Coproporphyrin III + Fe2+ (R11329, EC 4.99.1.9). Catalysed by protoporphyrin/coproporphyrin ferrochelatase: SN31241_14930.
- Cob(I)yrinate a,c diamide => Adenosyl cobyrinate a,c diamide. Cob(I)yrinate a,c diamide + ATP <=> Adenosyl cobyrinate a,c diamide + Triphosphate (R05220, EC 2.5.1.17). Catalysed by cob(I)alamin adenosyltransferase: SN31241_28020.
- Uroporphyrinogen I => Coproporphyrinogen I. Uroporphyrinogen I <=> Coproporphyrinogen I + 4 CO2 (R04972, EC 4.1.1.37). Catalysed by uroporphyrinogen decarboxylase: SN31241_45300.
- Fe2+ => Fe3+. Oxygen + 4 Fe2+ + 4 H+ <=> 4 Fe3+ + 2 H2O (R00078, EC 1.16.3.1). Catalysed by bacterioferritin: SN31241_4460.
- Heme => Heme O. Heme + H2O + trans,trans-Farnesyl diphosphate <=> Heme O + Diphosphate (R07411, EC 2.5.1.141). Catalysed by heme o synthase: SN31241_14400.
- Cob(I)alamin => Cobamide coenzyme. ATP + Cob(I)alamin <=> Triphosphate + Cobamide coenzyme (R01492, EC 2.5.1.154, 2.5.1.17). Catalysed by ethanolamine utilization cobalamin adenosyltransferase: SN31241_35720; cob(I)alamin adenosyltransferase: SN31241_28020.
- L-Threonine => L-Threonine O-3-phosphate. L-Threonine + ATP <=> L-Threonine O-3-phosphate + ADP (R06531, EC 2.7.1.177). Catalysed by L-threonine kinase: SN31241_31590.
- L-Threonine O-3-phosphate => D-1-Aminopropan-2-ol O-phosphate. L-Threonine O-3-phosphate <=> D-1-Aminopropan-2-ol O-phosphate + CO2 (R06530, EC 4.1.1.81). Catalysed by threonine-phosphate decarboxylase: SN31241_16500.
- Cobinamide => Adenosyl cobinamide. ATP + Cobinamide <=> Triphosphate + Adenosyl cobinamide (R07268, EC 2.5.1.17). Catalysed by cob(I)alamin adenosyltransferase: SN31241_28020.

This pathway is Porphyrin metabolism - Salmonella enterica subsp. enterica serovar Newport USMARC-S3124.1.
KEGG pathway senn00860
Class: Metabolism > Metabolism of cofactors and vitamins

[Modules complete in this genome]
- Heme biosynthesis, plants and bacteria, glutamate => heme (M00121)
- Cobalamin biosynthesis, cobyrinate a,c-diamide => cobalamin (M00122)
- Siroheme biosynthesis, glutamyl-tRNA => siroheme (M00846)
